Pathway: Metabolic pathways - Polycladomyces abyssicola (part 3 of 7)
KEGG pathway pabs01100
Organism: Polycladomyces abyssicola (Prokaryotes > Bacteria > Bacilli > Polycladomyces)
The steps and any description are KEGG's general ones. This genome's genes are matched to them by orthology.

## Glycine cleavage system (module M00621, complete in this genome)
Step 1: Glycine + Lipoylprotein <=> [Protein]-S8-aminomethyldihydrolipoyllysine + CO2 (R03425, EC 1.4.4.2). Catalysed by glycine cleavage system P protein (glycine dehydrogenase) subunit 1: gcvPA (JIR001_11900); glycine cleavage system P protein (glycine dehydrogenase) subunit 2: gcvPB (JIR001_11910).
Step 2: [Protein]-S8-aminomethyldihydrolipoyllysine + Tetrahydrofolate <=> Dihydrolipoylprotein + 5,10-Methylenetetrahydrofolate + Ammonia (R04125, EC 2.1.2.10). Catalysed by glycine cleavage system T protein (aminomethyltransferase): gcvT (JIR001_11890).
Step 3: Dihydrolipoylprotein <=> Lipoylprotein. Dihydrolipoylprotein + NAD+ <=> Lipoylprotein + NADH + H+ (R03815, EC 1.8.1.4). Catalysed by dihydrolipoyl dehydrogenase: JIR001_04620, bfmBC.
Step 4: From the substrate of step 2: Glycine + Tetrahydrofolate <=> Ammonia + 5,10-Methylenetetrahydrofolate. Glycine + Tetrahydrofolate + NAD+ <=> 5,10-Methylenetetrahydrofolate + Ammonia + CO2 + NADH + H+ (R01221, EC 1.4.1.27). Catalysed by glycine cleavage system P protein (glycine dehydrogenase) subunit 1: gcvPA; glycine cleavage system P protein (glycine dehydrogenase) subunit 2: gcvPB; dihydrolipoyl dehydrogenase: JIR001_04620, bfmBC; glycine cleavage system T protein (aminomethyltransferase): gcvT; glycine cleavage system H protein: gcvH (JIR001_04350).

## Leucine biosynthesis, 2-oxoisovalerate => 2-oxoisocaproate (module M00432, complete in this genome)
Step 1: 3-Methyl-2-oxobutanoic acid + Acetyl-CoA <=> alpha-Isopropylmalate. alpha-Isopropylmalate + CoA <=> Acetyl-CoA + 3-Methyl-2-oxobutanoic acid + H2O (R01213, EC 2.3.3.13). Catalysed by 2-isopropylmalate synthase: leuA (JIR001_09050).
Step 2: alpha-Isopropylmalate => (2R,3S)-3-Isopropylmalate. alpha-Isopropylmalate <=> 2-Isopropylmaleate + H2O (R03968, EC 4.2.1.33). Catalysed by 3-isopropylmalate/(R)-2-methylmalate dehydratase large subunit: leuC (JIR001_25500); 3-isopropylmalate/(R)-2-methylmalate dehydratase small subunit: leuD (JIR001_25510). Then: (2R,3S)-3-Isopropylmalate <=> 2-Isopropylmaleate + H2O (R04001, EC 4.2.1.33). Catalysed by 3-isopropylmalate/(R)-2-methylmalate dehydratase large subunit: leuC; 3-isopropylmalate/(R)-2-methylmalate dehydratase small subunit: leuD.
Step 3: (2R,3S)-3-Isopropylmalate <=> 4-Methyl-2-oxopentanoate. (2R,3S)-3-Isopropylmalate + NAD+ <=> (2S)-2-Isopropyl-3-oxosuccinate + NADH + H+ (R04426, EC 1.1.1.85). Catalysed by 3-isopropylmalate dehydrogenase: leuB (JIR001_09060). Then: 4-Methyl-2-oxopentanoate + CO2 <=> (2S)-2-Isopropyl-3-oxosuccinate (R01652). Non-enzymatic.

## Fatty acid biosynthesis, initiation (module M00082, complete in this genome)
Step 1: Acetyl-CoA <=> Malonyl-CoA. ATP + Acetyl-CoA + HCO3- <=> ADP + Orthophosphate + Malonyl-CoA (R00742, EC 6.4.1.2). Catalysed by acetyl-CoA carboxylase, biotin carboxylase subunit: accC1 (JIR001_13710), accC2 (JIR001_20520); acetyl-CoA carboxylase carboxyl transferase subunit alpha: accA (JIR001_08360); acetyl-CoA carboxylase carboxyl transferase subunit beta: accD (JIR001_08350); acetyl-CoA carboxylase biotin carboxyl carrier protein: JIR001_12220, JIR001_13700, accB (JIR001_20510).
Step 2: Malonyl-CoA <=> Malonyl-[acyl-carrier protein]. Malonyl-CoA + Acyl-carrier protein <=> CoA + Malonyl-[acyl-carrier protein] (R01626, EC 2.3.1.39). Catalysed by [acyl-carrier-protein] S-malonyltransferase: fabD (JIR001_19420).
Step 3: From the substrate of step 1: Acetyl-CoA <=> Acetyl-[acyl-carrier protein]. Reaction R01624. No gene is listed for this step.
Step 4: Acetyl-[acyl-carrier protein] + Malonyl-[acyl-carrier protein] <=> Acetoacetyl-[acp]. Reaction R04355 (fabF, JIR001_23100), as in step 1 of module M00083.
* Alternative to steps 3-4: Acetyl-CoA + Malonyl-[acyl-carrier protein] <=> Acetoacetyl-[acp]. Acetyl-CoA + Malonyl-[acyl-carrier protein] <=> Acetoacetyl-[acp] + CoA + CO2 (R10707, EC 2.3.1.180). Catalysed by 3-oxoacyl-[acyl-carrier-protein] synthase III: JIR001_03840, fabHB (JIR001_06180), JIR001_19430.

## dTDP-L-Rha biosynthesis, Glc-1P => dTDP-L-Rha (module M00793, complete in this genome)
Step 1: D-Glucose 1-phosphate <=> dTDP-glucose. dTTP + D-Glucose 1-phosphate <=> Diphosphate + dTDP-glucose (R02328, EC 2.7.7.24). Catalysed by glucose-1-phosphate thymidylyltransferase: JIR001_17230.
Step 2: dTDP-glucose <=> dTDP-4-oxo-6-deoxy-D-glucose. dTDP-glucose <=> dTDP-4-oxo-6-deoxy-D-glucose + H2O (R06513, EC 4.2.1.46). Catalysed by dTDP-glucose 4,6-dehydratase: JIR001_17220.
Step 3: dTDP-4-oxo-6-deoxy-D-glucose <=> dTDP-4-dehydro-beta-L-rhamnose (R06514, EC 5.1.3.13). Catalysed by dTDP-4-dehydrorhamnose 3,5-epimerase: JIR001_17200.
Step 4: dTDP-4-dehydro-beta-L-rhamnose <=> dTDP-L-rhamnose. dTDP-L-rhamnose + NADP+ <=> dTDP-4-dehydro-beta-L-rhamnose + NADPH + H+ (R02777, EC 1.1.1.133). Catalysed by dTDP-4-dehydrorhamnose reductase: JIR001_17210.

## Lipoic acid biosynthesis, plants and bacteria, octanoyl-ACP => dihydrolipoyl-E2/H (module M00881, complete in this genome)
Step 1: Octanoyl-[acp] <=> [Lipoyl-carrier protein E2]-N6-octanoyl-L-lysine. Octanoyl-[acp] + Lipoyl-carrier protein E2 <=> [Lipoyl-carrier protein E2]-N6-octanoyl-L-lysine + Acyl-carrier protein (R12427, EC 2.3.1.181). Catalysed by lipoyl(octanoyl) transferase: lipB (JIR001_14080).
Step 2: [Lipoyl-carrier protein E2]-N6-octanoyl-L-lysine <=> Enzyme N6-(dihydrolipoyl)lysine. [Lipoyl-carrier protein E2]-N6-octanoyl-L-lysine + [Fe-S] cluster scaffold protein carrying a [4Fe-4S]2+ cluster + 2 S-Adenosyl-L-methionine + 2 Reduced [2Fe-2S] ferredoxin + 8 H+ <=> Enzyme N6-(dihydrolipoyl)lysine + [Fe-S] cluster scaffold protein + 2 Hydrogen sulfide + 4 Fe2+ + 2 L-Methionine + 2 5'-Deoxyadenosine + 2 Oxidized [2Fe-2S] ferredoxin (R12423, EC 2.8.1.8). Catalysed by lipoyl synthase: lipA (JIR001_06510).
Step 3: From the substrate of step 1: Octanoyl-[acp] <=> [Glycine cleavage system H]-N6-octanoyl-L-lysine. Octanoyl-[acp] + Glycine cleavage system H <=> [Glycine cleavage system H]-N6-octanoyl-L-lysine + Acyl-carrier protein (R12428, EC 2.3.1.181). Catalysed by lipoyl(octanoyl) transferase: lipB; lipoyl(octanoyl) transferase: lipM (JIR001_12410).
Step 4: [Glycine cleavage system H]-N6-octanoyl-L-lysine <=> Dihydrolipoylprotein. [Glycine cleavage system H]-N6-octanoyl-L-lysine + [Fe-S] cluster scaffold protein carrying a [4Fe-4S]2+ cluster + 2 S-Adenosyl-L-methionine + 2 Reduced [2Fe-2S] ferredoxin + 8 H+ <=> Dihydrolipoylprotein + [Fe-S] cluster scaffold protein + 2 Hydrogen sulfide + 4 Fe2+ + 2 L-Methionine + 2 5'-Deoxyadenosine + 2 Oxidized [2Fe-2S] ferredoxin (R12424, EC 2.8.1.8). Catalysed by lipoyl synthase: lipA.

## Proline metabolism (module M00972, complete in this genome)
Step 1: L-Ornithine <=> L-Glutamate 5-semialdehyde. L-Ornithine + 2-Oxoglutarate <=> L-Glutamate 5-semialdehyde + L-Glutamate (R00667, EC 2.6.1.13). Catalysed by ornithine--oxo-acid transaminase: rocD (JIR001_22480).
Step 2: L-Glutamate 5-semialdehyde <=> (S)-1-Pyrroline-5-carboxylate. L-Glutamate 5-semialdehyde <=> (S)-1-Pyrroline-5-carboxylate + H2O (R03314). Non-enzymatic.
Step 3: (S)-1-Pyrroline-5-carboxylate <=> L-Proline. L-Proline + NAD+ <=> (S)-1-Pyrroline-5-carboxylate + NADH + H+ (R01248, EC 1.5.1.2). Catalysed by pyrroline-5-carboxylate reductase: proC_2 (JIR001_27310). Alternatively: L-Proline + NADP+ <=> (S)-1-Pyrroline-5-carboxylate + NADPH + H+ (R01251, EC 1.5.1.2). Catalysed by pyrroline-5-carboxylate reductase: proC_2.
Step 4: L-Proline <=> (S)-1-Pyrroline-5-carboxylate. L-Proline + Quinone <=> (S)-1-Pyrroline-5-carboxylate + Hydroquinone (R01253, EC 1.5.5.2). Catalysed by proline dehydrogenase: putA (JIR001_27840).

## Thiamine salvage pathway, HMP/HET => TMP (module M00899, complete in this genome)
Step 1: 5-(2-Hydroxyethyl)-4-methylthiazole <=> 4-Methyl-5-(2-phosphooxyethyl)thiazole. ATP + 5-(2-Hydroxyethyl)-4-methylthiazole <=> ADP + 4-Methyl-5-(2-phosphooxyethyl)thiazole (R04448, EC 2.7.1.50). Catalysed by hydroxyethylthiazole kinase: thiM (JIR001_25020).
Step 2: New starting compound: 4-Amino-5-hydroxymethyl-2-methylpyrimidine <=> 4-Amino-2-methyl-5-(phosphooxymethyl)pyrimidine. ATP + 4-Amino-5-hydroxymethyl-2-methylpyrimidine <=> ADP + 4-Amino-2-methyl-5-(phosphooxymethyl)pyrimidine (R03471, EC 2.7.1.49). Catalysed by hydroxymethylpyrimidine/phosphomethylpyrimidine kinase: JIR001_09120.
Step 3: 4-Amino-2-methyl-5-(phosphooxymethyl)pyrimidine <=> 4-Amino-5-hydroxymethyl-2-methylpyrimidine diphosphate. ATP + 4-Amino-2-methyl-5-(phosphooxymethyl)pyrimidine <=> ADP + 4-Amino-5-hydroxymethyl-2-methylpyrimidine diphosphate (R04509, EC 2.7.4.7). Catalysed by hydroxymethylpyrimidine/phosphomethylpyrimidine kinase: JIR001_09120.
Step 4: 4-Amino-5-hydroxymethyl-2-methylpyrimidine diphosphate + 4-Methyl-5-(2-phosphooxyethyl)thiazole <=> Thiamin monophosphate. 4-Amino-5-hydroxymethyl-2-methylpyrimidine diphosphate + 4-Methyl-5-(2-phosphooxyethyl)thiazole <=> Diphosphate + Thiamin monophosphate (R03223, EC 2.5.1.3). Catalysed by thiamine-phosphate pyrophosphorylase: thiE_1 (JIR001_09110).

## C10-C20 isoprenoid biosynthesis, bacteria (module M00364, complete in this genome)
Step 1: Dimethylallyl diphosphate + Isopentenyl diphosphate <=> Geranyl diphosphate. Dimethylallyl diphosphate + Isopentenyl diphosphate <=> Diphosphate + Geranyl diphosphate (R01658, EC 2.5.1.1). Catalysed by geranylgeranyl diphosphate synthase, type II: JIR001_13800.
Step 2: Geranyl diphosphate + Isopentenyl diphosphate <=> trans,trans-Farnesyl diphosphate. Geranyl diphosphate + Isopentenyl diphosphate <=> Diphosphate + trans,trans-Farnesyl diphosphate (R02003, EC 2.5.1.10). Catalysed by geranylgeranyl diphosphate synthase, type II: JIR001_13800.
Step 3: trans,trans-Farnesyl diphosphate + Isopentenyl diphosphate <=> Geranylgeranyl diphosphate. trans,trans-Farnesyl diphosphate + Isopentenyl diphosphate <=> Diphosphate + Geranylgeranyl diphosphate (R02061, EC 2.5.1.29). Catalysed by geranylgeranyl diphosphate synthase, type II: JIR001_13800.

## Pyruvate oxidation, pyruvate => acetyl-CoA (module M00307, complete in this genome)
Step 1: Pyruvate + Thiamin diphosphate => 2-(alpha-Hydroxyethyl)thiamine diphosphate. Pyruvate + Thiamin diphosphate <=> 2-(alpha-Hydroxyethyl)thiamine diphosphate + CO2 (R00014, EC 1.2.4.1, 2.2.1.6). Catalysed by pyruvate dehydrogenase E1 component subunit alpha: pdhA (JIR001_04590); pyruvate dehydrogenase E1 component subunit beta: pdhB (JIR001_04600); acetolactate synthase I/II/III large subunit: ilvB; acetolactate synthase I/III small subunit: ilvH.
Step 2: 2-(alpha-Hydroxyethyl)thiamine diphosphate + Enzyme N6-(lipoyl)lysine <=> [Dihydrolipoyllysine-residue acetyltransferase] S-acetyldihydrolipoyllysine + Thiamin diphosphate (R03270, EC 1.2.4.1). Catalysed by pyruvate dehydrogenase E1 component subunit alpha: pdhA; pyruvate dehydrogenase E1 component subunit beta: pdhB.
Step 3: [Dihydrolipoyllysine-residue acetyltransferase] S-acetyldihydrolipoyllysine => Acetyl-CoA + Enzyme N6-(dihydrolipoyl)lysine. Acetyl-CoA + Enzyme N6-(dihydrolipoyl)lysine <=> CoA + [Dihydrolipoyllysine-residue acetyltransferase] S-acetyldihydrolipoyllysine (R02569, EC 2.3.1.12). Catalysed by pyruvate dehydrogenase E2 component (dihydrolipoyllysine-residue acetyltransferase): pdhC (JIR001_04610), JIR001_05350.
* Alternative to steps 1-3: Pyruvate <=> Acetyl-CoA. Pyruvate + CoA + NAD+ <=> Acetyl-CoA + CO2 + NADH + H+ (R00209, EC 1.2.1.104). Catalysed by pyruvate dehydrogenase E1 component subunit alpha: pdhA; pyruvate dehydrogenase E1 component subunit beta: pdhB; dihydrolipoyl dehydrogenase: JIR001_04620, bfmBC; pyruvate dehydrogenase E2 component (dihydrolipoyllysine-residue acetyltransferase): pdhC, JIR001_05350. Alternatively: 2 Reduced ferredoxin + Acetyl-CoA + CO2 + 2 H+ <=> 2 Oxidized ferredoxin + Pyruvate + CoA (R01196, EC 1.2.7.11). Catalysed by 2-oxoglutarate/2-oxoacid ferredoxin oxidoreductase subunit alpha: porA, JIR001_20880; 2-oxoglutarate/2-oxoacid ferredoxin oxidoreductase subunit beta: JIR001_17850, JIR001_20870.
Step 4: Enzyme N6-(dihydrolipoyl)lysine <=> Enzyme N6-(lipoyl)lysine. Reaction R07618 (JIR001_04620, bfmBC), as in step 6 of module M00009.

## Phosphatidylcholine (PC) biosynthesis, PE => PC (module M00091, complete in this genome)
Step 1: Phosphatidylethanolamine <=> Phosphatidyl-N-methylethanolamine. S-Adenosyl-L-methionine + Phosphatidylethanolamine <=> S-Adenosyl-L-homocysteine + Phosphatidyl-N-methylethanolamine (R02056, EC 2.1.1.17). Catalysed by phosphatidylethanolamine/phosphatidyl-N-methylethanolamine N-methyltransferase: PmtA (JIR001_07640).
Step 2: Phosphatidyl-N-methylethanolamine <=> Phosphatidyl-N-dimethylethanolamine. S-Adenosyl-L-methionine + Phosphatidyl-N-methylethanolamine <=> S-Adenosyl-L-homocysteine + Phosphatidyl-N-dimethylethanolamine (R03424, EC 2.1.1.71). Catalysed by phosphatidylethanolamine/phosphatidyl-N-methylethanolamine N-methyltransferase: PmtA.
Step 3: Phosphatidyl-N-dimethylethanolamine <=> Phosphatidylcholine. S-Adenosyl-L-methionine + Phosphatidyl-N-dimethylethanolamine <=> S-Adenosyl-L-homocysteine + Phosphatidylcholine (R01320, EC 2.1.1.71). Catalysed by phosphatidylethanolamine/phosphatidyl-N-methylethanolamine N-methyltransferase: PmtA.

## Phosphatidylethanolamine (PE) biosynthesis, PA => PS => PE (module M00093, complete in this genome)
Step 1: Phosphatidate <=> CDP-diacylglycerol. CTP + Phosphatidate <=> Diphosphate + CDP-diacylglycerol (R01799, EC 2.7.7.41). Catalysed by phosphatidate cytidylyltransferase: cdsA (JIR001_18560).
Step 2: CDP-diacylglycerol <=> Phosphatidylserine. CDP-diacylglycerol + L-Serine <=> CMP + Phosphatidylserine (R01800, EC 2.7.8.8). Catalysed by CDP-diacylglycerol---serine O-phosphatidyltransferase: pssA (JIR001_01450).
Step 3: Phosphatidylserine <=> Phosphatidylethanolamine. Phosphatidylserine <=> Phosphatidylethanolamine + CO2 (R02055, EC 4.1.1.65). Catalysed by phosphatidylserine decarboxylase: JIR001_23440.

## Arginine biosynthesis, ornithine => arginine (module M00844, complete in this genome)
Step 1: Carbamoyl phosphate + L-Ornithine <=> L-Citrulline. Carbamoyl phosphate + L-Ornithine <=> Orthophosphate + L-Citrulline (R01398, EC 2.1.3.3). Catalysed by ornithine carbamoyltransferase: argF (JIR001_29650).
Step 2: L-Citrulline + L-Aspartate <=> N-(L-Arginino)succinate. ATP + L-Citrulline + L-Aspartate <=> AMP + Diphosphate + N-(L-Arginino)succinate (R01954, EC 6.3.4.5). Catalysed by argininosuccinate synthase: argG (JIR001_29490).
Step 3: N-(L-Arginino)succinate <=> L-Arginine + Fumarate. N-(L-Arginino)succinate <=> Fumarate + L-Arginine (R01086, EC 4.3.2.1). Catalysed by argininosuccinate lyase: JIR001_13120, argH (JIR001_29480).

## GDP-Man biosynthesis, Fru-6P => GDP-Man (module M01000, complete in this genome)
Step 1: D-Fructose 6-phosphate <=> D-Mannose 6-phosphate. D-Mannose 6-phosphate <=> D-Fructose 6-phosphate (R00772, EC 5.3.1.8). Catalysed by mannose-6-phosphate isomerase: manA_1 (JIR001_08600), manA_2 (JIR001_25120).
Step 2: D-Mannose 6-phosphate <=> D-Mannose 1-phosphate (R01818, EC 5.4.2.8). Catalysed by phosphomannomutase / phosphoglucomutase: JIR001_25130; mannose-1-phosphate guanylyltransferase / phosphomannomutase: JIR001_17110.
Step 3: D-Mannose 1-phosphate <=> GDP-mannose. GTP + D-Mannose 1-phosphate <=> Diphosphate + GDP-mannose (R00885, EC 2.7.7.13). Catalysed by mannose-1-phosphate guanylyltransferase: JIR001_25160; mannose-1-phosphate guanylyltransferase / phosphomannomutase: JIR001_17110.

## Cysteine biosynthesis, serine => cysteine (module M00021, complete in this genome)
Step 1: L-Serine <=> O-Acetyl-L-serine. L-Serine + Acetyl-CoA <=> O-Acetyl-L-serine + CoA (R00586, EC 2.3.1.30). Catalysed by serine O-acetyltransferase: cysE (JIR001_01520).
Step 2: O-Acetyl-L-serine + Hydrogen sulfide <=> L-Cysteine. O-Acetyl-L-serine + Hydrogen sulfide <=> L-Cysteine + Acetate (R00897, EC 2.5.1.47). Catalysed by cysteine synthase: cysK (JIR001_00890), JIR001_20580.

## Assimilatory nitrate reduction, nitrate => ammonia (module M00531, complete in this genome)
Step 1: Nitrate <=> Nitrite. Nitrite + Acceptor + H2O <=> Nitrate + Reduced acceptor (R00798, EC 1.7.99.-). Catalysed by assimilatory nitrate reductase catalytic subunit: nasC (JIR001_05850).
Step 2: Nitrite <=> Ammonia. Ammonia + 2 H2O + 6 Oxidized ferredoxin <=> Nitrite + 6 Reduced ferredoxin + 6 H+ (R00790, EC 1.7.7.1). Catalysed by ferredoxin-nitrite reductase: JIR001_25700.

## UDP-Gal biosynthesis, Gal => UDP-Gal (module M00554, complete in this genome)
Step 1: alpha-D-Galactose <=> alpha-D-Galactose 1-phosphate. ATP + alpha-D-Galactose <=> ADP + alpha-D-Galactose 1-phosphate (R01092, EC 2.7.1.6). Catalysed by galactokinase: galK (JIR001_19870).
Step 2: alpha-D-Galactose 1-phosphate <=> UDP-alpha-D-galactose. UDP-glucose + alpha-D-Galactose 1-phosphate <=> D-Glucose 1-phosphate + UDP-alpha-D-galactose (R00955, EC 2.7.7.12). Catalysed by UDPglucose--hexose-1-phosphate uridylyltransferase: galT (JIR001_19880).

## UDP-GlcA/GalA biosynthesis, UDP-Glc => UDP-GlcA => UDP-GalA (module M00999, complete in this genome)
Step 1: UDP-glucose <=> UDP-glucuronate. UDP-glucose + H2O + 2 NAD+ <=> UDP-glucuronate + 2 NADH + 2 H+ (R00286, EC 1.1.1.22). Catalysed by UDPglucose 6-dehydrogenase: JIR001_03990.
Step 2: UDP-glucuronate <=> UDP-D-galacturonate (R01385, EC 5.1.3.6). Catalysed by UDP-glucuronate 4-epimerase: JIR001_00510.

## Cobalamin biosynthesis, anaerobic, uroporphyrinogen III => sirohydrochlorin => cobyrinate a,c-diamide (module M00924, partly present)
Step 1: Uroporphyrinogen III <=> Precorrin 2. 2 S-Adenosyl-L-methionine + Uroporphyrinogen III <=> 2 S-Adenosyl-L-homocysteine + Precorrin 2 (R03194, EC 2.1.1.107). Catalysed by uroporphyrinogen III methyltransferase / synthase: JIR001_10110.
Step 2: Precorrin 2 <=> Sirohydrochlorin. Precorrin 2 + NAD+ <=> Sirohydrochlorin + NADH + H+ (R03947, EC 1.3.1.76). Catalysed by precorrin-2 dehydrogenase: JIR001_10090.
Step 3: Sirohydrochlorin <=> Cobalt-sirohydrochlorin. Sirohydrochlorin + Cobalt ion <=> Cobalt-sirohydrochlorin + 2 H+ (R05807, EC 4.99.1.3). Catalysed by sirohydrochlorin cobaltochelatase: JIR001_02970, JIR001_27650.
Step 4: Cobalt-sirohydrochlorin <=> Cobalt-factor III. Cobalt-sirohydrochlorin + S-Adenosyl-L-methionine <=> Cobalt-factor III + S-Adenosyl-L-homocysteine (R05808, EC 2.1.1.151). Catalysed by precorrin-2/cobalt-factor-2 C20-methyltransferase: cbiL (JIR001_03020).
Step 5: Cobalt-factor III <=> Cobalt-precorrin 4. S-Adenosyl-L-methionine + Cobalt-factor III + Reduced acceptor <=> S-Adenosyl-L-homocysteine + Cobalt-precorrin 4 + Acceptor (R11580, EC 2.1.1.272). Catalysed by cobalt-factor III methyltransferase: JIR001_02960.
Step 6: Cobalt-precorrin 4 <=> Cobalt-precorrin 5A. Cobalt-precorrin 4 + S-Adenosyl-L-methionine <=> Cobalt-precorrin 5A + S-Adenosyl-L-homocysteine (R05810, EC 2.1.1.271). Catalysed by precorrin-4/cobalt-precorrin-4 C11-methyltransferase: cbiF (JIR001_03030).
Step 7: Cobalt-precorrin 5A <=> Cobalt-precorrin 5B. Cobalt-precorrin 5A + H2O <=> Cobalt-precorrin 5B + Acetaldehyde (R07772, EC 3.7.1.12). Catalysed by cobalt-precorrin 5A hydrolase: cbiG (JIR001_03040).
Step 8: Cobalt-precorrin 5B <=> Cobalt-precorrin 6. Cobalt-precorrin 5B + S-Adenosyl-L-methionine <=> Cobalt-precorrin 6 + S-Adenosyl-L-homocysteine (R07773, EC 2.1.1.195). Catalysed by cobalt-precorrin-5B (C1)-methyltransferase: cbiD (JIR001_03000).
Step 9: Cobalt-precorrin 6 <=> Cobalt-dihydro-precorrin 6. Cobalt-precorrin 6 + NADH + H+ <=> Cobalt-dihydro-precorrin 6 + NAD+ (R05812, EC 1.3.1.106). Catalysed by precorrin-6A/cobalt-precorrin-6A reductase: JIR001_02980.
Step 10: Cobalt-dihydro-precorrin 6 <=> Cobalt-precorrin 7. Cobalt-dihydro-precorrin 6 + S-Adenosyl-L-methionine <=> Cobalt-precorrin 7 + S-Adenosyl-L-homocysteine + CO2 (R07774, EC 2.1.1.196). Catalysed by precorrin-6B C5,15-methyltransferase / cobalt-precorrin-6B C5,C15-methyltransferase: cbiE (JIR001_03010).
Step 11: Cobalt-precorrin 7 <=> Cobalt-precorrin 8. Cobalt-precorrin 7 + S-Adenosyl-L-methionine <=> Cobalt-precorrin 8 + S-Adenosyl-L-homocysteine (R07775, EC 2.1.1.289). Catalysed by precorrin-6B C5,15-methyltransferase / cobalt-precorrin-6B C5,C15-methyltransferase: cbiE.
Step 12: Cobalt-precorrin 8 <=> Cobyrinate (R05814, EC 5.4.99.60). Catalysed by precorrin-8X/cobalt-precorrin-8 methylmutase: cbiC (JIR001_02990).
Step 13: Cobyrinate <=> Cob(II)yrinate a,c diamide. Cobyrinate + 2 L-Glutamine + 2 ATP + 2 H2O <=> Cob(II)yrinate a,c diamide + 2 L-Glutamate + 2 ADP + 2 Orthophosphate (R05815, EC 6.3.5.11). Catalysed by cobyrinic acid a,c-diamide synthase: cbiA (JIR001_03050).

## Methionine salvage pathway (module M00034, partly present)
Step 1: L-Methionine <=> S-Adenosyl-L-methionine. Orthophosphate + Diphosphate + S-Adenosyl-L-methionine <=> ATP + L-Methionine + H2O (R00177, EC 2.5.1.6). Catalysed by S-adenosylmethionine synthetase: metK (JIR001_29960).
Step 2: S-Adenosyl-L-methionine <=> S-Adenosylmethioninamine. Reaction R00178 (speD), as in step 3 of module M00133.
Step 3: S-Adenosylmethioninamine <=> 5'-Methylthioadenosine. Reaction R01920 (JIR001_25570, speE), as in step 4 of module M00133.
Step 4: 5'-Methylthioadenosine <=> 5-Methylthio-D-ribose. 5'-Methylthioadenosine + H2O <=> Adenine + 5-Methylthio-D-ribose (R01401, EC 3.2.2.9). Catalysed by adenosylhomocysteine nucleosidase: mtnN (JIR001_24600).
Step 5: 5-Methylthio-D-ribose <=> S-Methyl-5-thio-D-ribose 1-phosphate. ATP + 5-Methylthio-D-ribose <=> ADP + S-Methyl-5-thio-D-ribose 1-phosphate (R04143, EC 2.7.1.100). Catalysed by 5-methylthioribose kinase: mtnK (JIR001_28050).
* Alternative to steps 4-5: 5'-Methylthioadenosine <=> S-Methyl-5-thio-D-ribose 1-phosphate. 5'-Methylthioadenosine + Orthophosphate <=> Adenine + S-Methyl-5-thio-D-ribose 1-phosphate (R01402, EC 2.4.2.28). Catalysed by purine-nucleoside/S-methyl-5'-thioadenosine phosphorylase / adenosine deaminase: JIR001_20220.
Step 6: S-Methyl-5-thio-D-ribose 1-phosphate <=> S-Methyl-5-thio-D-ribulose 1-phosphate (R04420, EC 5.3.1.23). Catalysed by methylthioribose-1-phosphate isomerase: mtnA1 (JIR001_28040).
Step 7: S-Methyl-5-thio-D-ribulose 1-phosphate <=> 2,3-Diketo-5-methylthiopentyl-1-phosphate. S-Methyl-5-thio-D-ribulose 1-phosphate <=> 2,3-Diketo-5-methylthiopentyl-1-phosphate + H2O (R07392, EC 4.2.1.109). Catalysed by methylthioribulose-1-phosphate dehydratase: mtnB (JIR001_28070).
Step 8: 2,3-Diketo-5-methylthiopentyl-1-phosphate <=> 2-Hydroxy-3-keto-5-methylthiopentenyl-1-phosphate (R07393, EC 5.3.2.5). Catalysed by 2,3-diketo-5-methylthiopentyl-1-phosphate enolase: mtnW (JIR001_28090).
Step 9: 2-Hydroxy-3-keto-5-methylthiopentenyl-1-phosphate <=> 1,2-Dihydroxy-5-(methylthio)pent-1-en-3-one. 2-Hydroxy-3-keto-5-methylthiopentenyl-1-phosphate + H2O <=> 1,2-Dihydroxy-5-(methylthio)pent-1-en-3-one + Orthophosphate (R07394, EC 3.1.3.87). Catalysed by 2-hydroxy-3-keto-5-methylthiopentenyl-1-phosphate phosphatase: mtnX (JIR001_28080).
Step 10: 1,2-Dihydroxy-5-(methylthio)pent-1-en-3-one <=> 4-Methylthio-2-oxobutanoic acid. 1,2-Dihydroxy-5-(methylthio)pent-1-en-3-one + Oxygen <=> 4-Methylthio-2-oxobutanoic acid + Formate (R07364, EC 1.13.11.54). Catalysed by 1,2-dihydroxy-3-keto-5-methylthiopentene dioxygenase: mtnD (JIR001_28060).
Step 11: 4-Methylthio-2-oxobutanoic acid => L-Methionine. Reaction R07396 or R12507. No gene is listed for this step.

## Pentose phosphate pathway (Pentose phosphate cycle) (module M00004, partly present)
Step 1: beta-D-Glucose 6-phosphate <=> D-Glucono-1,5-lactone 6-phosphate. beta-D-Glucose 6-phosphate + NADP+ <=> D-Glucono-1,5-lactone 6-phosphate + NADPH + H+ (R02736, EC 1.1.1.363, 1.1.1.49). Catalysed by glucose-6-phosphate 1-dehydrogenase: zwf (JIR001_28930). Alternatively: beta-D-Glucose 6-phosphate + NAD+ <=> D-Glucono-1,5-lactone 6-phosphate + NADH + H+ (R10907, EC 1.1.1.363). Catalysed by glucose-6-phosphate 1-dehydrogenase: zwf.
Step 2: D-Glucono-1,5-lactone 6-phosphate <=> 6-Phospho-D-gluconate. Reaction R02035. No gene is listed for this step.
Step 3: 6-Phospho-D-gluconate <=> D-Ribulose 5-phosphate. 6-Phospho-D-gluconate + NADP+ <=> D-Ribulose 5-phosphate + CO2 + NADPH + H+ (R01528, EC 1.1.1.44). Catalysed by 6-phosphogluconate dehydrogenase: gndA (JIR001_02510), JIR001_29330. Alternatively: 6-Phospho-D-gluconate + NAD+ <=> D-Ribulose 5-phosphate + CO2 + NADH + H+ (R10221, EC 1.1.1.343). Catalysed by 6-phosphogluconate dehydrogenase: gndA, JIR001_29330.
Step 4: D-Ribulose 5-phosphate <=> D-Xylulose 5-phosphate. Reaction R01529 (rpe), as in step 4 of module M00007.
Step 5: From the product of step 3: D-Ribulose 5-phosphate <=> D-Ribose 5-phosphate. Reaction R01056 (ywlF), as in step 5 of module M00007.
Step 6: D-Ribose 5-phosphate + D-Xylulose 5-phosphate <=> Sedoheptulose 7-phosphate + D-Glyceraldehyde 3-phosphate. Reaction R01641 (JIR001_22960), as in step 3 of module M00007.
Step 7: Sedoheptulose 7-phosphate + D-Glyceraldehyde 3-phosphate <=> D-Erythrose 4-phosphate + D-Fructose 6-phosphate. Reaction R08575 (tal), as in step 2 of module M00007.
Step 8: D-Erythrose 4-phosphate + D-Xylulose 5-phosphate <=> D-Fructose 6-phosphate + D-Glyceraldehyde 3-phosphate. Reaction R01067 (JIR001_22960), as in step 1 of module M00007.
Step 9: D-Fructose 6-phosphate <=> alpha-D-Glucose 6-phosphate. Reaction R13199 (pgi), as in step 2 of module M00001.
Step 10: alpha-D-Glucose 6-phosphate <=> beta-D-Glucose 6-phosphate (R02739, EC 5.3.1.9). Catalysed by glucose-6-phosphate isomerase: pgi.

## Reductive citrate cycle (Arnon-Buchanan cycle) (module M00173, partly present)
Step 1: Acetyl-CoA <=> Pyruvate. Reaction R01196 (porA, JIR001_20880, JIR001_17850, JIR001_20870), as in the alternative to steps 1-3 of module M00307.
Step 2: Pyruvate <=> Phosphoenolpyruvate. ATP + Pyruvate + Orthophosphate <=> AMP + Phosphoenolpyruvate + Diphosphate (R00206, EC 2.7.9.1). Catalysed by pyruvate, orthophosphate dikinase: JIR001_21880.
Step 3: Phosphoenolpyruvate <=> Oxaloacetate. Orthophosphate + Oxaloacetate <=> H2O + Phosphoenolpyruvate + CO2 (R00345, EC 4.1.1.31). Catalysed by phosphoenolpyruvate carboxylase: ppc (JIR001_02230).
Step 4: Oxaloacetate <=> (S)-Malate. Reaction R00342 (mdh), as in step 10 of module M00009.
Step 5: (S)-Malate <=> Fumarate. Reaction R01082 (fumA), as in step 9 of module M00009.
Step 6: Fumarate <=> Succinate. Reaction R02164 (sdhA, sdhB, sdhC), as in step 8 of module M00009.
Step 7: Succinate <=> Succinyl-CoA. Reaction R00405 (sucD, sucC), as in step 7 of module M00009.
Step 8: Succinyl-CoA <=> 2-Oxoglutarate. Reaction R01197 (porA, JIR001_20880, JIR001_17850, JIR001_20870), as in the alternative to steps 4-5 of module M00009.
Step 9: 2-Oxoglutarate <=> Isocitrate. Reaction R00267 (icd), as in step 3 of module M00009.
Step 10: Isocitrate <=> cis-Aconitate. Reaction R01900 (citB), as in step 2 of module M00009.
Step 11: cis-Aconitate <=> Citrate. Reaction R01325 (citB), as in step 2 of module M00009.
Step 12: Citrate <=> (3S)-Citryl-CoA. Reaction R01322. No gene is listed for this step.
Step 13: (3S)-Citryl-CoA <=> Oxaloacetate + Acetyl-CoA. Reaction R00354. No gene is listed for this step.

## Tetrahydrofolate biosynthesis, GTP => THF (module M00126, partly present)
Step 1: GTP <=> Formamidopyrimidine nucleoside triphosphate. Reaction R00428 (folE), as in step 1 of module M00988.
Step 2: Formamidopyrimidine nucleoside triphosphate <=> 2,5-Diaminopyrimidine nucleoside triphosphate. Reaction R05046 (folE), as in step 2 of module M00988.
Step 3: 2,5-Diaminopyrimidine nucleoside triphosphate <=> 2,5-Diamino-6-(5'-triphosphoryl-3',4'-trihydroxy-2'-oxopentyl)-amino-4-oxopyrimidine. Reaction R05048 (folE), as in step 3 of module M00988.
Step 4: 2,5-Diamino-6-(5'-triphosphoryl-3',4'-trihydroxy-2'-oxopentyl)-amino-4-oxopyrimidine <=> 7,8-Dihydroneopterin 3'-triphosphate. Reaction R04639 (folE), as in step 4 of module M00988.
Step 5: 7,8-Dihydroneopterin 3'-triphosphate <=> Dihydroneopterin phosphate. Reaction R04638. No gene is listed for this step.
Step 6: Dihydroneopterin phosphate <=> 7,8-Dihydroneopterin. Reaction R04621. No gene is listed for this step.
* Alternative to steps 5-6: 7,8-Dihydroneopterin 3'-triphosphate <=> 7,8-Dihydroneopterin. 7,8-Dihydroneopterin 3'-triphosphate + 3 H2O <=> 7,8-Dihydroneopterin + 3 Orthophosphate (R04620, EC 3.1.3.1). Catalysed by alkaline phosphatase D: JIR001_22590.
Step 7: 7,8-Dihydroneopterin <=> 6-(Hydroxymethyl)-7,8-dihydropterin. 7,8-Dihydroneopterin <=> Glycolaldehyde + 6-(Hydroxymethyl)-7,8-dihydropterin (R03504, EC 4.1.2.25). Catalysed by 7,8-dihydroneopterin aldolase/epimerase/oxygenase: folB (JIR001_00930).
Step 8: 6-(Hydroxymethyl)-7,8-dihydropterin <=> 6-Hydroxymethyl-7,8-dihydropterin diphosphate. ATP + 6-(Hydroxymethyl)-7,8-dihydropterin <=> AMP + 6-Hydroxymethyl-7,8-dihydropterin diphosphate (R03503, EC 2.7.6.3). Catalysed by 2-amino-4-hydroxy-6-hydroxymethyldihydropteridine diphosphokinase: JIR001_00940.
Step 9: From the product of step 7: 6-(Hydroxymethyl)-7,8-dihydropterin <=> Dihydropteroate. 6-(Hydroxymethyl)-7,8-dihydropterin + 4-Aminobenzoate <=> Dihydropteroate + H2O (R03066, EC 2.5.1.15). Catalysed by dihydropteroate synthase: sul (JIR001_00920).
Step 10: From the product of step 8: 6-Hydroxymethyl-7,8-dihydropterin diphosphate <=> Dihydropteroate. 6-Hydroxymethyl-7,8-dihydropterin diphosphate + 4-Aminobenzoate <=> Diphosphate + Dihydropteroate (R03067, EC 2.5.1.15). Catalysed by dihydropteroate synthase: sul.
Step 11: Dihydropteroate <=> Dihydrofolate. ATP + Dihydropteroate + L-Glutamate <=> ADP + Orthophosphate + Dihydrofolate (R02237, EC 6.3.2.12, 6.3.2.17). Catalysed by dihydrofolate synthase / folylpolyglutamate synthase: folC (JIR001_10330).
Step 12: Dihydrofolate <=> Tetrahydrofolate. Reaction R00936 or R00939. No gene is listed for this step.

## Histidine biosynthesis, PRPP => histidine (module M00026, partly present)
Step 1: 5-Phospho-alpha-D-ribose 1-diphosphate <=> 1-(5-Phospho-D-ribosyl)-ATP. 1-(5-Phospho-D-ribosyl)-ATP + Diphosphate <=> ATP + 5-Phospho-alpha-D-ribose 1-diphosphate (R01071, EC 2.4.2.17). Catalysed by ATP phosphoribosyltransferase: hisG (JIR001_29150); ATP phosphoribosyltransferase regulatory subunit: hisZ (JIR001_29160).
Step 2: 1-(5-Phospho-D-ribosyl)-ATP <=> Phosphoribosyl-AMP. 1-(5-Phospho-D-ribosyl)-ATP + H2O <=> Phosphoribosyl-AMP + Diphosphate (R04035, EC 3.6.1.31). Catalysed by phosphoribosyl-AMP cyclohydrolase / phosphoribosyl-ATP pyrophosphohydrolase: hisI (JIR001_29090).
Step 3: Phosphoribosyl-AMP <=> 5-(5-Phospho-D-ribosylaminoformimino)-1-(5-phosphoribosyl)-imidazole-4-carboxamide. Phosphoribosyl-AMP + H2O <=> 5-(5-Phospho-D-ribosylaminoformimino)-1-(5-phosphoribosyl)-imidazole-4-carboxamide (R04037, EC 3.5.4.19). Catalysed by phosphoribosyl-AMP cyclohydrolase / phosphoribosyl-ATP pyrophosphohydrolase: hisI.
Step 4: 5-(5-Phospho-D-ribosylaminoformimino)-1-(5-phosphoribosyl)-imidazole-4-carboxamide <=> N-(5'-Phospho-D-1'-ribulosylformimino)-5-amino-1-(5''-phospho-D-ribosyl)-4-imidazolecarboxamide (R04640, EC 5.3.1.16). Catalysed by phosphoribosylformimino-5-aminoimidazole carboxamide ribotide isomerase: hisA (JIR001_29110).
Step 5: N-(5'-Phospho-D-1'-ribulosylformimino)-5-amino-1-(5''-phospho-D-ribosyl)-4-imidazolecarboxamide <=> D-erythro-1-(Imidazol-4-yl)glycerol 3-phosphate. N-(5'-Phospho-D-1'-ribulosylformimino)-5-amino-1-(5''-phospho-D-ribosyl)-4-imidazolecarboxamide + L-Glutamine <=> D-erythro-1-(Imidazol-4-yl)glycerol 3-phosphate + 1-(5'-Phosphoribosyl)-5-amino-4-imidazolecarboxamide + L-Glutamate (R04558, EC 4.3.2.10). Catalysed by imidazole glycerol-phosphate synthase subunit HisF: hisF (JIR001_29100); imidazole glycerol-phosphate synthase subunit HisH: hisH (JIR001_29120).
Step 6: D-erythro-1-(Imidazol-4-yl)glycerol 3-phosphate <=> 3-(Imidazol-4-yl)-2-oxopropyl phosphate. D-erythro-1-(Imidazol-4-yl)glycerol 3-phosphate <=> 3-(Imidazol-4-yl)-2-oxopropyl phosphate + H2O (R03457, EC 4.2.1.19). Catalysed by imidazoleglycerol-phosphate dehydratase: hisB (JIR001_29130).
Step 7: 3-(Imidazol-4-yl)-2-oxopropyl phosphate <=> L-Histidinol phosphate. L-Histidinol phosphate + 2-Oxoglutarate <=> 3-(Imidazol-4-yl)-2-oxopropyl phosphate + L-Glutamate (R03243, EC 2.6.1.9). Catalysed by histidinol-phosphate aminotransferase: JIR001_05050, hisC (JIR001_15830).
Step 8: L-Histidinol phosphate <=> L-Histidinol. Reaction R03013. No gene is listed for this step.
Step 9: L-Histidinol <=> L-Histidinal. L-Histidinol + NAD+ <=> L-Histidinal + NADH + H+ (R03012, EC 1.1.1.23). Catalysed by histidinol dehydrogenase: hisD (JIR001_29140).
Step 10: L-Histidinal <=> L-Histidine. L-Histidinal + H2O + NAD+ <=> L-Histidine + NADH + H+ (R01163, EC 1.1.1.23). Catalysed by histidinol dehydrogenase: hisD.

## Lysine biosynthesis, acetyl-DAP pathway, aspartate => lysine (module M00525, partly present)
Step 1: L-Aspartate <=> 4-Phospho-L-aspartate. Reaction R00480 (JIR001_09490, dapG), as in step 1 of module M00017.
Step 2: 4-Phospho-L-aspartate <=> L-Aspartate 4-semialdehyde. Reaction R02291 (asd), as in step 2 of module M00017.
Step 3: L-Aspartate 4-semialdehyde <=> (2S,4S)-4-Hydroxy-2,3,4,5-tetrahydrodipicolinate. L-Aspartate 4-semialdehyde + Pyruvate <=> (2S,4S)-4-Hydroxy-2,3,4,5-tetrahydrodipicolinate + H2O (R10147, EC 4.3.3.7). Catalysed by 4-hydroxy-tetrahydrodipicolinate synthase: dapA (JIR001_18220).
Step 4: (2S,4S)-4-Hydroxy-2,3,4,5-tetrahydrodipicolinate <=> 2,3,4,5-Tetrahydrodipicolinate. 2,3,4,5-Tetrahydrodipicolinate + NAD+ + H2O <=> (2S,4S)-4-Hydroxy-2,3,4,5-tetrahydrodipicolinate + NADH + H+ (R04198, EC 1.17.1.8). Catalysed by 4-hydroxy-tetrahydrodipicolinate reductase: dapB_1 (JIR001_16060). Alternatively: 2,3,4,5-Tetrahydrodipicolinate + NADP+ + H2O <=> (2S,4S)-4-Hydroxy-2,3,4,5-tetrahydrodipicolinate + NADPH + H+ (R04199, EC 1.17.1.8). Catalysed by 4-hydroxy-tetrahydrodipicolinate reductase: dapB_1.
Step 5: 2,3,4,5-Tetrahydrodipicolinate <=> N-Acetyl-L-2-amino-6-oxopimelate. 2,3,4,5-Tetrahydrodipicolinate + Acetyl-CoA + H2O <=> N-Acetyl-L-2-amino-6-oxopimelate + CoA (R04364, EC 2.3.1.89). Catalysed by tetrahydrodipicolinate N-acetyltransferase: dapH (JIR001_05720).
Step 6: N-Acetyl-L-2-amino-6-oxopimelate <=> N6-Acetyl-LL-2,6-diaminoheptanedioate. Reaction R04467. No gene is listed for this step.
